# Cardiolipin Biosynthesis CL(a-13:0/i-12:0/a-25:0/18:2(9Z,11Z))[rac] (SMP0553155)

Organism: Bos taurus
Category: Metabolite Pathway / Metabolic
Propagated by homology from SMP0375571

## Description
Cardiolipin (CL) is an important component of the inner mitochondrial membrane where it constitutes about 20% of the total lipid composition. It is essential for the optimal function of numerous enzymes that are involved in mitochondrial energy metabolism (Wikipedia). Cardiolipin biosynthesis occurs mainly in the mitochondria, but there also exists an alternative synthesis route for CDP-diacylglycerol that takes place in the endoplasmic reticulum. This second route may supplement this pathway. All membrane-localized enzymes are coloured dark green in the image. First, dihydroxyacetone phosphate (or glycerone phosphate) from glycolysis is used by the cytosolic enzyme glycerol-3-phosphate dehydrogenase [NAD(+)] to synthesize sn-glycerol 3-phosphate. Second, the mitochondrial outer membrane enzyme glycerol-3-phosphate acyltransferase esterifies an acyl-group to the sn-1 position of sn-glycerol 3-phosphate to form 1-acyl-sn-glycerol 3-phosphate (lysophosphatidic acid or LPA). Third, the enzyme 1-acyl-sn-glycerol-3-phosphate acyltransferase converts LPA into phosphatidic acid (PA or 1,2-diacyl-sn-glycerol 3-phosphate) by esterifying an acyl-group to the sn-2 position of the glycerol backbone. PA is then transferred to the inner mitochondrial membrane to continue cardiolipin synthesis. Fourth, magnesium-dependent phosphatidate cytidylyltransferase catalyzes the conversion of PA into CDP-diacylglycerol. Fifth, CDP-diacylglycerol--glycerol-3-phosphate 3-phosphatidyltransferase synthesizes phosphatidylglycerophosphate (PGP). Sixth, phosphatidylglycerophosphatase and protein-tyrosine phosphatase dephosphorylates PGP to form phosphatidylglycerol (PG). Last, cardiolipin synthase catalyzes the synthesis of cardiolipin by transferring a phosphatidyl group from a second CDP-diacylglycerol to PG. It requires a divalent metal cation cofactor.

## Reactions among these elements
1. Dihydroxyacetone phosphate + NADH => Glycerol 3-phosphate + NAD; catalyst: Glycerol-3-phosphate dehydrogenase [NAD(+)], cytoplasmic (GPD1)
2. Anteisotridecanoyl-CoA + Glycerol 3-phosphate => Coenzyme A + LysoPA(a-13:0/0:0); catalyst: Glycerol-3-phosphate acyltransferase
3. LysoPA(a-13:0/0:0) + Isododecanoyl-CoA => PA(a-13:0/i-12:0) + Coenzyme A; catalyst: 1-Acyl-sn-glycerol-3-phosphate acyltransferase epsilon
4. Cytidine triphosphate + PA(a-13:0/i-12:0) => Pyrophosphate + CDP-DG(a-13:0/i-12:0); catalyst: Phosphatidate cytidylyltransferase 2
5. CDP-DG(a-13:0/i-12:0) + Glycerol 3-phosphate => PGP(a-13:0/i-12:0) + Cytidine monophosphate; catalyst: CDP-diacylglycerol--glycerol-3-phosphate 3-phosphatidyltransferase, mitochondrial

## Proteins
Glycerol-3-phosphate dehydrogenase [NAD(+)], cytoplasmic (GPD1, Q5EA88); Glycerol-3-phosphate dehydrogenase [NAD(+)], cytoplasmic (GPD1, Q2HJE6); Phosphatidate cytidylyltransferase 2 (CDS2, A0JNC1); CDP-diacylglycerol--glycerol-3-phosphate 3-phosphatidyltransferase, mitochondrial (PGS1, Q2KJ28); Glycerol-3-phosphate acyltransferase; 1-Acyl-sn-glycerol-3-phosphate acyltransferase epsilon; Phosphatidylglycerophosphatase and protein-tyrosine phosphatase 1; Cardiolipin synthase

## Genes in the diagram
GPAM, AGPAT4, PTPMT1, CRLS1

## Metabolites
Anteisotridecanoyl-CoA; CDP-DG(a-13:0/i-12:0); CDP-DG(a-25:0/18:2(9Z,11Z)); Coenzyme A; Cytidine monophosphate; Cytidine triphosphate; Dihydroxyacetone phosphate; Glycerol 3-phosphate; Hydrogen Ion; Isododecanoyl-CoA; LysoPA(a-13:0/0:0); NAD; NADH; PA(a-13:0/i-12:0); PG(16:0/16:0); PGP(a-13:0/i-12:0); Phosphate; Pyrophosphate; Water

## References
PMID 16305752, PMID 16276094, PMID 19393038